Ponti (uditakankananonononono/mega27-02-virtual-cell): Xylan Metabolism
Organism: an organism or community that the file does not name
5 reactions and 3 genes.
The model file names no subsystems; reactions are grouped by the subsystem or pathway that their identifiers have in BiGG, VMH, KEGG or MetaCyc, so a group may be only a fragment of its pathway.

reaction | equation | compartment | EC | gene rule | PMID
GLCURS1: Alpha-glucuronidase, de-branching xylan | H2O + Xylan (4 backbone units, 1 glcur side chain) <-> D-Glucuronate + Xylotetraose | cytosol | - | CA264_13980 | -
XYLOS1: Exo-xylosidase | 3 H2O + Xylotetraose <-> 4 D-Xylose | cytosol | - | CA264_12545 | -
XYLOS2: Exo-xylosidase | 2 H2O + Xylotriose <-> 3 D-Xylose | cytosol | - | CA264_12545 | -
XYLOS3: Exo-xylosidase | H2O + Xylobiose <-> 2 D-Xylose | cytosol | - | CA264_12545 | -
XYLe: Xylanase (endo-acting) (extracellular) | H2O + Xylan (8 backbone units, 2 glcur side chain) -> 2 Xylan (4 backbone units, 1 glcur side chain) | extracellular space | - | CA264_13990 | -

Genes: CA264_13980, CA264_12545, CA264_13990